# Vitamin B6 metabolism - Coxiella endosymbiont of Amblyomma americanum
KEGG pathway cea00750
Organism: Coxiella endosymbiont of Amblyomma americanum (Prokaryotes > Bacteria > other Gammaproteobacteria > Coxiella)
The steps and any description are KEGG's general ones. This genome's genes are matched to them by orthology.
Class: Metabolism > Metabolism of cofactors and vitamins

[Pyridoxal phosphate biosynthesis, erythrose-4P => pyridoxal-P (module M00124, partly present)]
1. D-Erythrose 4-phosphate <=> 4-Phospho-D-erythronate. Reaction R01825. No gene is listed for this step.
2. 4-Phospho-D-erythronate <=> 2-Oxo-3-hydroxy-4-phosphobutanoate. 4-Phospho-D-erythronate + NAD+ <=> 2-Oxo-3-hydroxy-4-phosphobutanoate + NADH + H+ (R04210, EC 1.1.1.290). Catalysed by erythronate-4-phosphate dehydrogenase: pdxB (Z664_00245).
3. 2-Oxo-3-hydroxy-4-phosphobutanoate <=> O-Phospho-4-hydroxy-L-threonine. O-Phospho-4-hydroxy-L-threonine + 2-Oxoglutarate <=> 2-Oxo-3-hydroxy-4-phosphobutanoate + L-Glutamate (R05085, EC 2.6.1.52). Catalysed by phosphoserine aminotransferase: serC (Z664_02930).
4. O-Phospho-4-hydroxy-L-threonine => 2-Amino-3-oxo-4-phosphonooxybutyrate. O-Phospho-4-hydroxy-L-threonine + NAD+ <=> 2-Amino-3-oxo-4-phosphonooxybutyrate + NADH + H+ (R05681, EC 1.1.1.262). Catalysed by 4-hydroxythreonine-4-phosphate dehydrogenase: pdxA (Z664_01255).
5. 2-Amino-3-oxo-4-phosphonooxybutyrate => 3-Amino-2-oxopropyl phosphate. 2-Amino-3-oxo-4-phosphonooxybutyrate <=> 3-Amino-2-oxopropyl phosphate + CO2 (R07406, EC 1.1.1.262). Catalysed by 4-hydroxythreonine-4-phosphate dehydrogenase: pdxA.
6. 3-Amino-2-oxopropyl phosphate => Pyridoxine phosphate. 3-Amino-2-oxopropyl phosphate + 1-Deoxy-D-xylulose 5-phosphate <=> Pyridoxine phosphate + Orthophosphate + 2 H2O (R05838, EC 2.6.99.2). Catalysed by pyridoxine 5-phosphate synthase: pdxJ (Z664_00610).
7. Pyridoxine phosphate => Pyridoxal phosphate. Pyridoxine phosphate + Oxygen <=> Hydrogen peroxide + Pyridoxal phosphate (R00278, EC 1.4.3.5). Catalysed by pyridoxamine 5'-phosphate oxidase: pdxH (Z664_02470).

[Further reactions]
- Pyridoxine <=> Pyridoxal. Pyridoxine + Oxygen <=> Pyridoxal + Hydrogen peroxide (R01711, EC 1.4.3.5). Catalysed by pyridoxamine 5'-phosphate oxidase: pdxH.
- Pyridoxamine phosphate => Pyridoxal phosphate. Pyridoxamine phosphate + H2O + Oxygen <=> Pyridoxal phosphate + Ammonia + Hydrogen peroxide (R00277, EC 1.4.3.5). Catalysed by pyridoxamine 5'-phosphate oxidase: pdxH.
- Pyridoxamine <=> Pyridoxal. Pyridoxamine + H2O + Oxygen <=> Pyridoxal + Ammonia + Hydrogen peroxide (R01710, EC 1.4.3.5). Catalysed by pyridoxamine 5'-phosphate oxidase: pdxH.
